# Cardiolipin Biosynthesis CL(10:0/10:0/16:1(11Z)/28:0) (SMP0002769, PW003567)

Organism: Saccharomyces cerevisiae
Category: Metabolic

## Summary
The biosynthesis of cardiolipin (CL) begins in the endoplasmic reticulum. Glycerone phosphate interacts with an NADPH resulting in the release of NADP and glycerol 3-phosphate. Glycerol 3-phosphate reacts with glycerol-3-phosphate O-acyltransferase resulting in the release of 1-acyl-sn-glycerol 3-phosphate (lysophosphatidic acid or LysoPA). The resulting compound reacts with an acyl-CoA via lysophosphatidate acyltransferase, resulting in the release of a phosphatidic acid (PA or 1,2-diacyl-sn-glycerol 3-phosphate). Phosphatidic acid is transported to the mitochondrial outer membrane. Once in, it gets transported into the mitochondrial inner membrane. The phosphatidic acid reacts with cytidine triphosphate through a phosphatidate cytidyltransferase resulting in the release of a CDP-diacylglycerol (CDP-DG). The resulting compound reacts with a glycerol 3-phosphate through a CDP-diacylglycerol-glycerol-3-phosphate 3-phosphatidyltransferase resulting in the release of cytidine monophosphate and phosphatidylglycerophosphate (PGP). PGP reacts with phosphatidylglycerophosphatase GEP4 resulting in the release of phosphatidylglycerol (PG). PG reacts with a CDP-DG through a cardiolipin synthase resulting in the release of CL and cytidine monophosphate. Cardiolipin remodelling begins with the removal of an acyl chain to form 1-monolysocardiolipin (1-MLCL) via the lipase Cld1p. This is followed by the enzyme Taz1p transferring an acyl chain from a phospholipid (e.g. phosphatidylcholine) to reform cardiolipin.

## Proteins
Glycerol-3-phosphate O-acyltransferase 2 (GPT2, P36148); Glycerol-3-phosphate O-acyltransferase 1 (SCT1, P32784); acyl-CoA:lyso-phospholipid acyltransferase (ALE1, Q08548); Probable 1-acyl-sn-glycerol-3-phosphate acyltransferase (SLC1, P33333); Lipase 4 (TGL4, P36165); Lysophosphatidic acid:oleoyl-CoA acyltransferase 1 (LOA1, Q06508); Lipase 5 (TGL5, Q12043); CDP-diacylglycerol--glycerol-3-phosphate 3-phosphatidyltransferase (PGS1, P25578); Phosphatidate cytidylyltransferase, mitochondrial (TAM41, P53230); Phosphatidylglycerophosphatase GEP4, mitochondrial (GEP4, P38812); Protein UPS1, mitochondrial (UPS1, Q05776); Mitochondrial distribution and morphology protein 34 (MDM34, P53083); Phosphatidate cytidylyltransferase (CDS1, P38221); Mitochondrial distribution and morphology protein 35 (MDM35, O60200); Maintenance of mitochondrial morphology protein 1 (MMM1, P41800); Mitochondrial distribution and morphology protein 10 (MDM10, P18409); Mitochondrial distribution and morphology protein 12 (MDM12, Q92328); Cardiolipin synthase (CMP-forming) (CRD1, Q07560); lipase Cldp1 (CENPK1137D_3078, N1P9W4); transacylase Taz1p (CENPK1137D_1833, N1NWI7)

## Metabolites
(2E)-Hexadecenoyl-CoA; 1-MLCL(0:0/16:0/16:0/16:0); 1-palmitoylglycerol 3-phosphate; 2-MLCL(16:0/16:0/16:0/0:0); CDP-DG(10:0/10:0); CDP-DG(16:1(11Z)/28:0); CL(10:0/10:0/16:1(11Z)/28:0); Coenzyme A; Cytidine monophosphate; Cytidine triphosphate; Glycerol 3-phosphate; Glycerone phosphate; Hydrogen Ion; NADP; NADPH; PA(10:0/10:0); PG(10:0/10:0); PGP(10:0/10:0); Palmityl-CoA; Phosphate; Pyrophosphate; Water

## Reactions and transport
1. Hydrogen Ion + Glycerone phosphate + NADPH => NADP + Glycerol 3-phosphate
2. (2E)-Hexadecenoyl-CoA + Glycerol 3-phosphate => Coenzyme A + 1-palmitoylglycerol 3-phosphate; enzyme: Glycerol-3-phosphate O-acyltransferase (GPT2, SCT1)
3. Palmityl-CoA + 1-palmitoylglycerol 3-phosphate => Coenzyme A + PA(10:0/10:0); enzyme: oleoyl-CoA: lysophosphatidate acyltransferase (LOA1, ALE1, TGL4, SLC1, TGL5)
4. Transport: PA(10:0/10:0) [Mitochondrial Outer Membrane] => PA(10:0/10:0) [Inner Membrane]; transporter: Ups1/Mdm35p heterodimer (UPS1, MDM35)
5. Transport: PA(10:0/10:0) [Endoplasmic Reticulum] => PA(10:0/10:0) [Mitochondrial Outer Membrane]; transporter: ERMES COMPLEX (MMM1, MDM12, MDM10, MDM34)
6. Cytidine triphosphate + Hydrogen Ion + PA(10:0/10:0) => CDP-DG(10:0/10:0) + Pyrophosphate; enzyme: Phosphatidate cytidylyltransferase (CDS1, TAM41); EC 2.7.7.41
7. CDP-DG(10:0/10:0) + Glycerol 3-phosphate => Cytidine monophosphate + PGP(10:0/10:0) + Hydrogen Ion; enzyme: CDP-diacylglycerol--glycerol-3-phosphate 3-phosphatidyltransferase (PGS1); EC 2.7.8.5
8. PGP(10:0/10:0) + Water => PG(10:0/10:0) + Phosphate; enzyme: Phosphatidylglycerophosphatase GEP4, mitochondrial (GEP4); EC 3.1.3.27
9. PG(10:0/10:0) + CDP-DG(16:1(11Z)/28:0) => Cytidine monophosphate + Hydrogen Ion + CL(10:0/10:0/16:1(11Z)/28:0); enzyme: Cardiolipin synthase (CMP-forming) (CRD1); EC 2.7.8.41
10. CL(10:0/10:0/16:1(11Z)/28:0) => CL(10:0/10:0/16:1(11Z)/28:0) (the change is not specified)
11. CL(10:0/10:0/16:1(11Z)/28:0) => 1-MLCL(0:0/16:0/16:0/16:0); enzyme: lipase Cldp1 (CENPK1137D_3078)
12. 1-MLCL(0:0/16:0/16:0/16:0) => 2-MLCL(16:0/16:0/16:0/0:0)
13. 2-MLCL(16:0/16:0/16:0/0:0) => 2-MLCL(16:0/16:0/16:0/0:0) (the change is not specified)
14. 2-MLCL(16:0/16:0/16:0/0:0) => CL(10:0/10:0/16:1(11Z)/28:0); enzyme: transacylase Taz1p (CENPK1137D_1833)